Galactose metabolism in Bacteroides fragilis NCTC 9343
Subsystem of AGORA 1.03 Bacteroides fragilis NCTC 9343, a genome-scale metabolic model of Bacteroides fragilis NCTC 9343. It holds 5 reactions and 30 genes.

- H2O + Lactose -> D-Galactose + D-glucose in the cytosol. b-galactosidase (EC 3.2.1.108, 3.2.1.23), encoded by 6666666.58860.peg.861 or 6666666.58860.peg.1826 or 6666666.58860.peg.327 or 6666666.58860.peg.158 or 6666666.58860.peg.3339 or 6666666.58860.peg.278 or 6666666.58860.peg.1665 or 6666666.58860.peg.1968 or 6666666.58860.peg.3973 or 6666666.58860.peg.577 or 6666666.58860.peg.668 or 6666666.58860.peg.578 or 6666666.58860.peg.29 or 6666666.58860.peg.4257 or 6666666.58860.peg.282 or 6666666.58860.peg.3848 or 6666666.58860.peg.866 or 6666666.58860.peg.768 or 6666666.58860.peg.3201 or 6666666.58860.peg.3202.
- ATP + D-Galactose -> ADP + (2R,3R,4S,5R,6R)-3,4,5-trihydroxy-6-(hydroxymethyl)oxan-2-yl phosphate + H+ in the cytosol. Galactokinase, encoded by 6666666.58860.peg.1653.
- (2R,3R,4S,5R,6R)-3,4,5-trihydroxy-6-(hydroxymethyl)oxan-2-yl phosphate + H+ + UTP <-> Diphosphate + UDP-D-galactose(2-) in the cytosol. Galactose-1-Phosphate Uridylyltransferase (EC 2.7.7.10, 2.7.7.64), no gene assigned.
- UDPglucose <-> UDP-D-galactose(2-) in the cytosol. UDPglucose 4-Epimerase (EC 5.1.3.2), encoded by 6666666.58860.peg.3864 or 6666666.58860.peg.1558 or 6666666.58860.peg.1933 or 6666666.58860.peg.2672 or 6666666.58860.peg.1034 or 6666666.58860.peg.2693 or 6666666.58860.peg.3827 or 6666666.58860.peg.2681 or 6666666.58860.peg.3828.
- (2R,3R,4S,5R,6R)-3,4,5-trihydroxy-6-(hydroxymethyl)oxan-2-yl phosphate + UDPglucose <-> D-Glucose 1-phosphate + UDP-D-galactose(2-) in the cytosol. UDPglucose-Hexose-1-Phosphate Uridylyltransferase (EC 2.7.7.12), no gene assigned.

Genes: 6666666.58860.peg.1653, 6666666.58860.peg.861, 6666666.58860.peg.1826, 6666666.58860.peg.327, 6666666.58860.peg.158, 6666666.58860.peg.3339, 6666666.58860.peg.278, 6666666.58860.peg.1665, 6666666.58860.peg.1968, 6666666.58860.peg.3973, 6666666.58860.peg.577, 6666666.58860.peg.668, 6666666.58860.peg.578, 6666666.58860.peg.29, 6666666.58860.peg.4257, 6666666.58860.peg.282, 6666666.58860.peg.3848, 6666666.58860.peg.866, 6666666.58860.peg.768, 6666666.58860.peg.3201, 6666666.58860.peg.3202, 6666666.58860.peg.3864, 6666666.58860.peg.1558, 6666666.58860.peg.1933, 6666666.58860.peg.2672, 6666666.58860.peg.1034, 6666666.58860.peg.2693, 6666666.58860.peg.3827, 6666666.58860.peg.2681, 6666666.58860.peg.3828